bin12.mdl (vicru93/Community-scale-metabolic-modelling-in-AD): Pantothenate and CoA biosynthesis
Organism: an organism or community that the file does not name
10 reactions and 9 genes.
The model file names no subsystems; reactions are grouped by the subsystem or pathway that their identifiers have in BiGG, VMH, KEGG or MetaCyc, so a group may be only a fragment of its pathway.

- ATP + Dephospho-CoA => ADP + CoA + H+ in the cytosol. ATP:dephospho-CoA 3'-phosphotransferase (EC 2.7.1.24), encoded by bin12.fa_assembly.RAST.CDS.558_mRNA and bin12.fa_assembly.RAST.CDS.558.
- ATP + PAN => ADP + H+ + 4-phosphopantothenate in the cytosol. ATP:pantothenate 4'-phosphotransferase (EC 2.7.1.33), encoded by bin12.fa_assembly.RAST.CDS.1042_mRNA and bin12.fa_assembly.RAST.CDS.1042.
- CTP + L-Cysteine + 4-phosphopantothenate => PPi + CMP + 2 H+ + (R)-4'-Phosphopantothenoyl-L-cysteine in the cytosol. (R)-4'-Phosphopantothenate:L-cysteine ligase (EC 6.3.2.5), encoded by bin12.fa_assembly.RAST.CDS.2306.
- H+ + (R)-4'-Phosphopantothenoyl-L-cysteine => CO2 + Phosphopantetheine in the cytosol. N-[(R)-4'-Phosphopantothenoyl]-L-cysteine carboxy-lyase (EC 4.1.1.36), encoded by bin12.fa_assembly.RAST.CDS.2306.
- ATP + L-Cysteine + 4-phosphopantothenate => PPi + AMP + 2 H+ + (R)-4'-Phosphopantothenoyl-L-cysteine in the cytosol. (R)-4'-Phosphopantothenate:L-cysteine ligase (EC 6.3.2.5, 6.3.2.51), encoded by bin12.fa_assembly.RAST.CDS.2306.
- ATP + N-Pantothenoylcysteine => ADP + H+ + (R)-4'-Phosphopantothenoyl-L-cysteine in the cytosol. ATP:pantothenate 4'-phosphotransferase (EC 2.7.1.33), encoded by bin12.fa_assembly.RAST.CDS.1042_mRNA and bin12.fa_assembly.RAST.CDS.1042.
- H2O + 3-Methyl-2-oxobutanoate + 5-10-Methylenetetrahydrofolate <=> Tetrahydrofolate + 2-Dehydropantoate in the cytosol. 5,10-Methylenetetrahydrofolate:3-methyl-2-oxobutanoate hydroxymethyltransferase (EC 2.1.2.11), encoded by bin12.fa_assembly.RAST.CDS.1720 and bin12.fa_assembly.RAST.CDS.1720_mRNA.
- ATP + Pantetheine => ADP + H+ + Phosphopantetheine in the cytosol. ATP:pantothenate 4'-phosphotransferase (EC 2.7.1.33, 2.7.1.34), encoded by bin12.fa_assembly.RAST.CDS.1042_mRNA and bin12.fa_assembly.RAST.CDS.1042.
- H2O + ACP => 2 H+ + Phosphopantetheine + apo-ACP in the cytosol. [Acyl-carrier-protein] 4'-pantetheine-phosphohydrolase (EC 3.1.4.14), encoded by bin12.fa_assembly.RAST.CDS.2259_mRNA and bin12.fa_assembly.RAST.CDS.2259.
- CoA + apo-ACP => Adenosine 3-5-bisphosphate + ACP in the cytosol. CoA:apo-[acyl-carrier-protein] pantetheinephosphotransferase (EC 2.7.8.7, 2.7.8.-), no gene assigned.

Genes: bin12.fa_assembly.RAST.CDS.2306, bin12.fa_assembly.RAST.CDS.558_mRNA, bin12.fa_assembly.RAST.CDS.558, bin12.fa_assembly.RAST.CDS.2259_mRNA, bin12.fa_assembly.RAST.CDS.2259, bin12.fa_assembly.RAST.CDS.1042_mRNA, bin12.fa_assembly.RAST.CDS.1042, bin12.fa_assembly.RAST.CDS.1720, bin12.fa_assembly.RAST.CDS.1720_mRNA